Dioxin degradation in Prosthecochloris vibrioformis (strain DSM 265)
Subsystem of Path2Models BMID000000140737, a genome-scale metabolic model of Prosthecochloris vibrioformis (strain DSM 265). It holds 2 reactions and 1 gene.
The model assigns no subsystems; reactions are grouped by the KEGG pathway of their KEGG reaction, so a group may be only a fragment of its pathway. Arrows are two-way because the pipeline did not curate directions.

1. 4-Oxalocrotonate carboxy-lyase (MNXR59375_i), EC 4.1.1.77
   H(+) + (3E)-2-oxohex-3-enedioate ⇌ CO(2) + 2-Hydroxy-2,4-pentadienoate  (intracellular)

2. acetaldehyde:NAD+ oxidoreductase (CoA-acetylating) (MNXR353_i), EC 1.2.1.10
   H(+) + NADH(2-) + acetyl-CoA(4-) ⇌ CoA + acetaldehyde + NAD(+)  (intracellular)
   Genes: MetaCyc_GHNQ_422_MONOMER